# Propanoate metabolism - Mycobacterium leprae Br4923
KEGG pathway mlb00640
Organism: Mycobacterium leprae Br4923 (Prokaryotes > Bacteria > Actinomycetota > Mycobacterium)
Derived from the reference map by orthology, which does not show that the pathway is active here.
Class: Metabolism > Carbohydrate metabolism

[Propanoyl-CoA metabolism, propanoyl-CoA => succinyl-CoA (module M00741, complete in this genome)]
(1) Propanoyl-CoA => (S)-Methylmalonyl-CoA. ATP + Propanoyl-CoA + HCO3- <=> ADP + Orthophosphate + (S)-Methylmalonyl-CoA (R01859, EC 6.4.1.3). Catalysed by acetyl-CoA/propionyl-CoA/long-chain acyl-CoA carboxylase, biotin carboxylase, biotin carboxyl carrier protein: bccA (MLBr00726); acetyl-CoA/propionyl-CoA carboxylase carboxyl transferase subunit: MLBr01657; propionyl-CoA/long-chain acyl-CoA carboxylase carboxyl transferase subunit: accD5 (MLBr00731); acyl-CoA carboxylase epsilon subunit: MLBr00730.
(2) (S)-Methylmalonyl-CoA <=> (R)-Methylmalonyl-CoA. (R)-Methylmalonyl-CoA <=> (S)-Methylmalonyl-CoA (R02765, EC 5.1.99.1). Catalysed by methylmalonyl-CoA/ethylmalonyl-CoA epimerase: MLBr01157.
(3) (R)-Methylmalonyl-CoA <=> Succinyl-CoA (R00833, EC 5.4.99.2). Catalysed by methylmalonyl-CoA mutase: mutB (MLBr01799), mutA (MLBr01800).

[Further reactions]
* Propenoyl-CoA <=> 3-Hydroxypropionyl-CoA. 3-Hydroxypropionyl-CoA <=> Propenoyl-CoA + H2O (R03045, EC 4.2.1.17). Catalysed by enoyl-CoA hydratase: MLBr02402, MLBr01241, MLBr01724; 3-hydroxyacyl-CoA dehydrogenase / enoyl-CoA hydratase / 3-hydroxybutyryl-CoA epimerase: fadB (MLBr02161).
* Enzyme N6-(dihydrolipoyl)lysine => Enzyme N6-(lipoyl)lysine. Enzyme N6-(dihydrolipoyl)lysine + NAD+ <=> Enzyme N6-(lipoyl)lysine + NADH + H+ (R07618, EC 1.8.1.4). Catalysed by dihydrolipoyl dehydrogenase: lpd (MLBr02387).
* beta-Alanine <=> 3-Oxopropanoate. beta-Alanine + 2-Oxoglutarate <=> 3-Oxopropanoate + L-Glutamate (R00908, EC 2.6.1.19). Catalysed by 4-aminobutyrate aminotransferase / (S)-3-amino-2-methylpropionate transaminase / 5-aminovalerate transaminase: gabT (MLBr00485).
* Acetyl-CoA => Malonyl-CoA. ATP + Acetyl-CoA + HCO3- <=> ADP + Orthophosphate + Malonyl-CoA (R00742, EC 6.4.1.2). Catalysed by acetyl-CoA/propionyl-CoA/long-chain acyl-CoA carboxylase, biotin carboxylase, biotin carboxyl carrier protein: bccA; acetyl-CoA/propionyl-CoA carboxylase carboxyl transferase subunit: MLBr01657.
* Succinate <=> Succinyl-CoA. ATP + Succinate + CoA <=> ADP + Orthophosphate + Succinyl-CoA (R00405, EC 6.2.1.5). Catalysed by succinyl-CoA synthetase alpha subunit: sucD (MLBr00156); succinyl-CoA synthetase beta subunit: sucC (MLBr00155).

[Compounds on the reference map, across all species]
Acetyl-CoA; Succinate; Thiamin diphosphate; Malonyl-CoA; Succinyl-CoA; beta-Alanine; Propanoyl-CoA; 2-Oxobutanoate; Glycerone phosphate; Propanoate; (S)-Lactate; 3-Oxopropanoate; (S)-Lactaldehyde; Propanal; Acrylic acid; Methylglyoxal; Propane-1,2-diol; (S)-Methylmalonyl-CoA; Propynoate; Lactoyl-CoA; Propenoyl-CoA; 3-Hydroxypropanoate; (R)-Methylmalonyl-CoA; Methylmalonate; 2-Methylcitrate; beta-Alanyl-CoA; Propanoyl phosphate; (Z)-But-2-ene-1,2,3-tricarboxylate; (2S,3R)-3-Hydroxybutane-1,2,3-tricarboxylate; Hydroxyacetone; 3-Hydroxypropionyl-CoA; Propane-1-ol; Propionyladenylate; 2-Hydroxybutanoic acid; 3-Oxopropionyl-CoA; (S)-Methylmalonate semialdehyde; Enzyme N6-(lipoyl)lysine; Enzyme N6-(dihydrolipoyl)lysine; 2-(alpha-Hydroxypropyl)thiamine diphosphate; Enzyme N6-(S-propyldihydrolipoyl)lysine; 2-Methyl-trans-aconitate

[Modules complete in this genome]
* Propanoyl-CoA metabolism, propanoyl-CoA => succinyl-CoA (M00741)

[Related pathways]
* Glycolysis / Gluconeogenesis; Citrate cycle (TCA cycle); Glycine, serine and threonine metabolism; Cysteine and methionine metabolism; Valine, leucine and isoleucine degradation; beta-Alanine metabolism; Pyruvate metabolism; C5-Branched dibasic acid metabolism; Pantothenate and CoA biosynthesis
